One subsystem of Lactobacillus sakei strain RI-403 (Tjmoutinho/Lactobacillus), a genome-scale metabolic model of Latilactobacillus sakei: 10 reactions and 8 genes.
The model file names no subsystems; reactions are grouped by the subsystem or pathway that their identifiers have in BiGG, VMH, KEGG or MetaCyc, so a group may be only a fragment of its pathway.

- Phosphate + N-Ribosylnicotinamide <-> H+ + Nicotinamide + Ribose 1-phosphate in the cytosol. N-Ribosylnicotinamide:orthophosphate ribosyltransferase (EC 2.4.2.1), encoded by 1599__SBML_DOT&SBML_DOT__peg_._333.
- H2O + Nicotinamide -> NH3 + Niacin in the cytosol. Nicotinamide amidohydrolase (EC 3.5.1.19, 3.5.1.4), encoded by 1599__SBML_DOT&SBML_DOT__peg_._786.
- Phosphate + Nicotinate D-ribonucleoside <-> H+ + Niacin + Ribose 1-phosphate in the cytosol. Nicotinate D-ribonucleoside:orthophosphate ribosyltransferase (EC 2.4.2.1), encoded by 1599__SBML_DOT&SBML_DOT__peg_._333.
- PPi + Nicotinate ribonucleotide <-> PRPP + Niacin in the cytosol. Nicotinate D-ribonucleotide:diphosphate phosphoribosyltransferase (EC 2.4.2.11), encoded by 1599__SBML_DOT&SBML_DOT__peg_._531.
- H+ + PRPP + Quinolinate -> CO2 + PPi + Nicotinate ribonucleotide in the cytosol. Nicotinate-nucleotide:pyrophosphate phosphoribosyltransferase (carboxylating) (EC 2.4.2.19), encoded by 1599__SBML_DOT&SBML_DOT__peg_._518.
- ATP + Nicotinate ribonucleotide <-> PPi + Deamido-NAD in the cytosol. ATP:nicotinamide-nucleotide adenylyltransferase (EC 2.7.7.1, 2.7.7.18), encoded by 1599__SBML_DOT&SBML_DOT__peg_._1132 or 1599__SBML_DOT&SBML_DOT__peg_._1132.
- ATP + NH3 + Deamido-NAD -> NAD + PPi + AMP + 2 H+ in the cytosol. deamido-NAD+:ammonia ligase (AMP-forming) (EC 6.3.1.5, 6.3.5.1), encoded by 1599__SBML_DOT&SBML_DOT__peg_._530.
- ATP + N-Ribosylnicotinamide <-> ADP + H+ + Nicotinamide ribonucleotide in the cytosol. ATP:N-ribosylnicotinamide 5'-phosphotransferase (EC 2.7.1.22), encoded by 1599__SBML_DOT&SBML_DOT__peg_._585.
- ATP + Nicotinamide ribonucleotide <-> NAD + PPi in the cytosol. ATP:nicotinamide-nucleotide adenylyltransferase (EC 2.7.7.1, 2.7.7.18), encoded by 1599__SBML_DOT&SBML_DOT__peg_._1132.
- ATP + NAD <-> NADP + ADP + H+ in the cytosol. ATP:NAD+ 2'-phosphotransferase (EC 2.7.1.23), encoded by 1599__SBML_DOT&SBML_DOT__peg_._398.

Subsystem: Nicotinate and nicotinamide metabolism